rk_E_siliculosus (natJimenez/eukaryo_methods): Glucosinolate biosynthesis
Organism: an organism or community that the file does not name
14 reactions and 6 genes.
The model file names no subsystems; reactions are grouped by the subsystem or pathway that their identifiers have in BiGG, VMH, KEGG or MetaCyc, so a group may be only a fragment of its pathway.

reaction | equation | compartment | EC | gene rule | PMID
MNXR112140: 2-(2'-methylthio)ethylmalate hydroxymutase | 2-(2'-Methylthio)ethylmalic acid ⇌ 3-(2'-Methylthio)ethylmalic acid | system | 4.2.1.170 | CBJ27406.1 or CBJ27408.1 | -
MNXR112141: 3-(2'-methylthio)ethylmalate:NAD+ oxidoreductase (decarboxylating) | NAD+ + 3-(2'-Methylthio)ethylmalic acid ⇌ NADH + CO2 + H+ + 2-Oxo-5-methylthiopentanoic acid | system | 1.1.1.- | CBJ48759.1 | -
MNXR150355: homomethionine:2-oxo-acid aminotransferase | L-Amino acid + 2-Oxo-5-methylthiopentanoic acid ⇌ 2-Oxo acid + Homomethionine | system | 2.6.1.- | CBN77945.1 or CBN77948.1 or CBN77944.1 | -
MNXR150357: dihomomethionine:2-oxo-acid aminotransferase | L-Amino acid + 2-Oxo-6-methylthiohexanoic acid ⇌ 2-Oxo acid + Dihomomethionine | system | 2.6.1.- | CBN77945.1 or CBN77948.1 or CBN77944.1 | -
MNXR112144: 2-(3'-methylthio)propylmalate hydroxymutase | 2-(3'-Methylthio)propylmalic acid → 3-(3'-Methylthio)propylmalic acid | system | 4.2.1.170 | CBJ27406.1 or CBJ27408.1 | -
MNXR112145: 3-(3'-methylthio)propylmalate:NAD+ oxidoreductase (decarboxylating) | NAD+ + 3-(3'-Methylthio)propylmalic acid → NADH + CO2 + H+ + 2-Oxo-6-methylthiohexanoic acid | system | 1.1.1.- | CBJ48759.1 | -
MNXR112148: 2-(3'-methylthio)butylmalate hydroxymutase | 2-(4'-Methylthio)butylmalic acid → 3-(4'-Methylthio)butylmalic acid | system | 4.2.1.170 | CBJ27406.1 or CBJ27408.1 | -
MNXR112149: 3-(4'-methylthio)butylmalate:NAD+ oxidoreductase (decarboxylating) | NAD+ + 3-(4'-Methylthio)butylmalic acid → NADH + CO2 + H+ + 2-Oxo-7-methylthioheptanoic acid | system | 1.1.1.- | CBJ48759.1 | -
MNXR112154: 2-(3'-methylthio)pentylmalate hydroxymutase | 2-(5'-Methylthio)pentylmalic acid → 3-(5'-Methylthio)pentylmalic acid | system | 4.2.1.170 | CBJ27406.1 or CBJ27408.1 | -
MNXR112156: 3-(5'-methylthio)pentylmalate:NAD+ oxidoreductase (decarboxylating) | NAD+ + 3-(5'-Methylthio)pentylmalic acid → NADH + CO2 + H+ + 2-Oxo-8-methylthiooctanoic acid | system | 1.1.1.- | CBJ48759.1 | -
MNXR112160: 2-(3'-methylthio)hexylmalate hydroxymutase | 2-(6'-Methylthio)hexylmalic acid → 3-(6'-Methylthio)hexylmalic acid | system | 4.2.1.170 | CBJ27406.1 or CBJ27408.1 | -
MNXR112161: 3-(6'-methylthio)hexylmalate:NAD+ oxidoreductase (decarboxylating) | NAD+ + 3-(6'-Methylthio)hexylmalic acid → NADH + CO2 + H+ + 2-Oxo-9-methylthiononanoic acid | system | 1.1.1.- | CBJ48759.1 | -
MNXR112164: 2-(3'-methylthio)heptylmalate hydroxymutase | 2-(7'-Methylthio)heptylmalic acid → 3-(7'-Methylthio)heptylmalic acid | system | 4.2.1.170 | CBJ27406.1 or CBJ27408.1 | -
MNXR112165: 3-(7'-methylthio)heptylmalate:NAD+ oxidoreductase (decarboxylating) | NAD+ + 3-(7'-Methylthio)heptylmalic acid → NADH + CO2 + H+ + 2-Oxo-10-methylthiodecanoic acid | system | 1.1.1.- | CBJ48759.1 | -

Genes: CBJ27406.1, CBJ27408.1, CBJ48759.1, CBN77945.1, CBN77948.1, CBN77944.1